Gut microbiome atlas model msp_0689: Benzoate degradation
Organism: Clostridiales bacterium UBA1701 / Clostridia bacterium CIM:MAG 26 (metagenomic species pangenome msp_0689)
9 reactions.
The model file names no subsystems; reactions are grouped by the subsystem or pathway that their identifiers have in BiGG, VMH, KEGG or MetaCyc, so a group may be only a fragment of its pathway.

reaction | equation | compartment | EC | gene rule | PMID
4-hydroxybenzoate,NADH:oxygen oxidoreductase (3-hydroxylating) | NADPH + O2 + H+ + 4-Hydroxybenzoate → H2O + NADP + Protocatechuate | cytosol | 1.14.13.2, 1.14.13.33 | - | -
Protocatechuate:oxygen 3,4-oxidoreductase (decyclizing) | O2 + Protocatechuate → 2 H+ + 3-Carboxy-cis,cis-muconate | cytosol | 1.13.11.3 | - | -
2-Carboxy-2,5-dihydro-5-oxofuran-2-acetate lyase (decyclizing) | 4-Carboxymuconolactone ⇌ H+ + 3-Carboxy-cis,cis-muconate | cytosol | 5.5.1.2 | - | -
2-hydroxymuconic semi-aldehyde | H2O + 2-Hydroxymuconic semialdehyde → Formate + H+ + Oxopent-4-enoate | cytosol | 3.7.1.9 | - | -
Glutaconyl-1-CoA carboxy-lyase | H+ + Glutaconyl-1-CoA → CO2 + Crotonyl-CoA | cytosol | 4.1.1.70 | - | -
4-Carboxymuconolactone carboxy-lyase | H+ + 4-Carboxymuconolactone ⇌ CO2 + 3-oxoadipate-enol-lactone | cytosol | 4.1.1.44 | - | -
4-Carboxymethylbut-3-en-4-olide enol-lactonohydrolase | H2O + 3-oxoadipate-enol-lactone → H+ + 3-Oxoadipate | cytosol | 3.1.1.24 | - | -
Succinyl-CoA:3-oxoadipate CoA-transferase | Succinyl-CoA + 3-Oxoadipate ⇌ Succinate + 3-Oxoadipyl-CoA | cytosol | 2.8.3.6 | - | -
rxn03864 | NADH + H+ + 2-Oxocyclohexane-1-carbonyl-CoA → NAD + 2-Hydroxycyclohexane-1-carboxyl-CoA | cytosol | 1.1.1.- | - | -